Cardiolipin Biosynthesis CL(a-13:0/17:0/18:0/i-19:0) (SMP0664743)

Organism: Rattus norvegicus
Category: Metabolite Pathway / Metabolic
Propagated by homology from SMP0224233

Description
Cardiolipin (CL) is an important component of the inner mitochondrial membrane where it constitutes about 20% of the total lipid composition. It is essential for the optimal function of numerous enzymes that are involved in mitochondrial energy metabolism (Wikipedia). Cardiolipin biosynthesis occurs mainly in the mitochondria, but there also exists an alternative synthesis route for CDP-diacylglycerol that takes place in the endoplasmic reticulum. This second route may supplement this pathway. All membrane-localized enzymes are coloured dark green in the image. First, dihydroxyacetone phosphate (or glycerone phosphate) from glycolysis is used by the cytosolic enzyme glycerol-3-phosphate dehydrogenase [NAD(+)] to synthesize sn-glycerol 3-phosphate. Second, the mitochondrial outer membrane enzyme glycerol-3-phosphate acyltransferase esterifies an acyl-group to the sn-1 position of sn-glycerol 3-phosphate to form 1-acyl-sn-glycerol 3-phosphate (lysophosphatidic acid or LPA). Third, the enzyme 1-acyl-sn-glycerol-3-phosphate acyltransferase converts LPA into phosphatidic acid (PA or 1,2-diacyl-sn-glycerol 3-phosphate) by esterifying an acyl-group to the sn-2 position of the glycerol backbone. PA is then transferred to the inner mitochondrial membrane to continue cardiolipin synthesis. Fourth, magnesium-dependent phosphatidate cytidylyltransferase catalyzes the conversion of PA into CDP-diacylglycerol. Fifth, CDP-diacylglycerol--glycerol-3-phosphate 3-phosphatidyltransferase synthesizes phosphatidylglycerophosphate (PGP). Sixth, phosphatidylglycerophosphatase and protein-tyrosine phosphatase dephosphorylates PGP to form phosphatidylglycerol (PG). Last, cardiolipin synthase catalyzes the synthesis of cardiolipin by transferring a phosphatidyl group from a second CDP-diacylglycerol to PG. It requires a divalent metal cation cofactor.

References
PMID 15057822, PMID 22673903, PMID 15489334, PMID 15632090